A KEGG organism pathway
Organism: Staphylococcus aureus subsp. aureus ST228/10388 (MRSA) (Prokaryotes > Bacteria > Bacilli > Staphylococcus)
Projected from a reference pathway through KEGG orthologs, so not all of it need apply to this organism.

[Reaction sequence 1]
1. Carbamoyl phosphate + L-Ornithine => L-Citrulline. Carbamoyl phosphate + L-Ornithine <=> Orthophosphate + L-Citrulline (R01398, EC 2.1.3.3). Catalysed by ornithine carbamoyltransferase: arcB1 (SAI1T1_2008290), argF2 (SAI1T1_2019710).
2. L-Citrulline + L-Aspartate => N-(L-Arginino)succinate. ATP + L-Citrulline + L-Aspartate <=> AMP + Diphosphate + N-(L-Arginino)succinate (R01954, EC 6.3.4.5). Catalysed by argininosuccinate synthase: argG (SAI1T1_2006720).
3. N-(L-Arginino)succinate => L-Arginine + Fumarate. N-(L-Arginino)succinate <=> Fumarate + L-Arginine (R01086, EC 4.3.2.1). Catalysed by argininosuccinate lyase: argH (SAI1T1_2006710).

[Reaction sequence 2 (genes listed for only part of it)]
1. Ammonia => L-Glutamine. ATP + L-Glutamate + Ammonia <=> ADP + Orthophosphate + L-Glutamine (R00253, EC 6.3.1.2). Catalysed by glutamine synthetase: glnA (SAI1T1_2009430).
2. L-Glutamine => Carbamoyl phosphate. 2 ATP + L-Glutamine + HCO3- + H2O <=> 2 ADP + Orthophosphate + L-Glutamate + Carbamoyl phosphate (R00575, EC 6.3.5.5). Catalysed by carbamoyl-phosphate synthase large subunit: carB (SAI1T1_2008560); carbamoyl-phosphate synthase small subunit: pyrAA (SAI1T1_2008550).
3. Carbamoyl phosphate => L-Citrulline. Reaction R01398 (arcB1, argF2), as in step 1 of reaction sequence 1.
4. L-Citrulline => N-(L-Arginino)succinate. Reaction R01954 (argG), as in step 2 of reaction sequence 1.
5. N-(L-Arginino)succinate => L-Arginine. Reaction R01086 (argH), as in step 3 of reaction sequence 1.
6. L-Arginine => CO2 + Ammonia. Reaction R13308. No gene is listed for this step.

[Reaction sequence 3 (genes listed for only part of it)]
1. L-Glutamate => N-Acetyl-L-glutamate. Acetyl-CoA + L-Glutamate <=> CoA + N-Acetyl-L-glutamate (R00259, EC 2.3.1.1). Catalysed by glutamate N-acetyltransferase / amino-acid N-acetyltransferase: argJ (SAI1T1_2001330).
2. N-Acetyl-L-glutamate => N-Acetyl-L-glutamate 5-phosphate. ATP + N-Acetyl-L-glutamate <=> ADP + N-Acetyl-L-glutamate 5-phosphate (R02649, EC 2.7.2.8). Catalysed by acetylglutamate kinase: argB (SAI1T1_2001320).
3. N-Acetyl-L-glutamate 5-phosphate => N-Acetyl-L-glutamate 5-semialdehyde. N-Acetyl-L-glutamate 5-semialdehyde + Orthophosphate + NADP+ <=> N-Acetyl-L-glutamate 5-phosphate + NADPH + H+ (R03443, EC 1.2.1.38). Catalysed by N-acetyl-gamma-glutamyl-phosphate reductase: argC (SAI1T1_2001340).
4. N-Acetyl-L-glutamate 5-semialdehyde => N-Acetylornithine. Reaction R02283. No gene is listed for this step.
5. N-Acetylornithine <=> L-Ornithine. N-Acetylornithine + L-Glutamate <=> L-Ornithine + N-Acetyl-L-glutamate (R02282, EC 2.3.1.35). Catalysed by glutamate N-acetyltransferase / amino-acid N-acetyltransferase: argJ.

[Further reactions]
* L-Arginine => L-Ornithine + Urea. L-Arginine + H2O <=> L-Ornithine + Urea (R00551, EC 3.5.3.1). Catalysed by arginase: arg (SAI1T1_2015990).
* L-Glutamate <=> Ammonia. L-Glutamate + NAD+ + H2O <=> 2-Oxoglutarate + Ammonia + NADH + H+ (R00243, EC 1.4.1.2). Catalysed by glutamate dehydrogenase: gudB (SAI1T1_2006690).
* Ammonia <=> Carbamoyl phosphate. ATP + Ammonia + HCO3- <=> ADP + Carbamoyl phosphate + H2O (R00150, EC 2.7.2.2). Catalysed by carbamate kinase: SAI1T1_2008300, arcC2 (SAI1T1_2019690).
* L-Arginine <=> L-Citrulline. L-Arginine + H2O <=> L-Citrulline + Ammonia (R00552, EC 3.5.3.6). Catalysed by arginine deiminase: arcA (SAI1T1_2019720).
* L-Arginine <=> L-Citrulline. 2 L-Arginine + 3 Reduced flavodoxin + 4 Oxygen <=> 2 L-Citrulline + 2 Nitric oxide + 3 Oxidized flavodoxin + 4 H2O (R11711, EC 1.14.14.47). Catalysed by nitric-oxide synthase, bacterial: SAI1T1_2014520.
* L-Glutamine => Ammonia. L-Glutamine + H2O <=> L-Glutamate + Ammonia (R00256, EC 3.5.1.2, 6.3.5.5). Catalysed by carbamoyl-phosphate synthase large subunit: carB; carbamoyl-phosphate synthase small subunit: pyrAA; phosphoribosylformylglycinamidine synthase subunit PurQ / glutaminase: purQ (SAI1T1_2007560).
* Urea => Ammonia + HCO3-. Urea + 2 H2O <=> HCO3- + 2 Ammonia (R13420, EC 3.5.1.5). Catalysed by urease subunit alpha: ureC (SAI1T1_2016900).

[Compounds on the reference map, across all species]
CO2; Ammonia; L-Glutamate; 2-Oxoglutarate; L-Aspartate; L-Arginine; L-Glutamine; L-Ornithine; Urea; Fumarate; Carbamoyl phosphate; L-Citrulline; N-Acetylornithine; N-Acetyl-L-glutamate; Urea-1-carboxylate; N-Acetyl-L-glutamate 5-semialdehyde; N-(L-Arginino)succinate; N-Acetyl-L-glutamate 5-phosphate; N-Acetyl-L-citrulline; LysW-L-glutamate; LysW-L-glutamyl 5-phosphate; LysW-L-glutamate 5-semialdehyde; LysW-L-ornithine

The pathway described above: Arginine biosynthesis - Staphylococcus aureus subsp. aureus ST228/10388 (MRSA)
KEGG pathway saut00220
Class: Metabolism > Amino acid metabolism

[Modules complete in this genome]
* Arginine biosynthesis, ornithine => arginine (M00844)

[Related pathways]
* Citrate cycle (TCA cycle); Pyrimidine metabolism; Alanine, aspartate and glutamate metabolism; Arginine and proline metabolism; D-Amino acid metabolism; Nitrogen metabolism
